Pyrimidine metabolism in Weissella koreensis
Subsystem of 165096.0 (lanl/friendlyNets), a genome-scale metabolic model of Weissella koreensis. It holds 56 reactions and 27 genes.
The model file names no subsystems; reactions are grouped by the subsystem or pathway that their identifiers have in BiGG, VMH, KEGG or MetaCyc, so a group may be only a fragment of its pathway.

1. ATP:CMP phosphotransferase, EC 2.7.4.14, 2.7.4.25
   ATP + CMP + H+ <=> ADP + CDP  (cytosol)
   Genes: WP_006845295.1

2. 2'-Deoxycytidine diphosphate:oxidized-thioredoxin 2'-oxidoreductase, EC 1.17.4.1
   CDP + trdrd => H2O + dCDP + trdox  (cytosol)
   Genes: WP_006845621.1 and WP_006845624.1 and WP_155279783.1

3. ATP:dCDP phosphotransferase, EC 2.7.4.6
   dCDP + ATP <=> dCTP + ADP  (cytosol)
   Genes: WP_155279764.1

4. dCTP:cytidine 5'-phosphotransferase, EC 2.7.1.48
   Cytidine + dCTP <=> CMP + H+ + dCDP  (cytosol)
   Genes: WP_104914698.1

5. ATP:dCMP phosphotransferase, EC 2.7.4.14, 2.7.4.25
   dCMP + ATP + H+ <=> ADP + dCDP  (cytosol)
   Genes: WP_006845295.1

6. dCTP:uridine 5'-phosphotransferase, EC 2.7.1.48
   Uridine + dCTP <=> H+ + UMP + dCDP  (cytosol)
   Genes: WP_104914698.1

7. dATP:uridine 5'-phosphotransferase, EC 2.7.1.48
   dATP + Uridine <=> UMP + dADP + H+  (cytosol)
   Genes: WP_104914698.1

8. Uridine 5'-monophosphate phosphohydrolase, EC 3.1.3.5
   H2O + UMP => Phosphate + Uridine  (cytosol)
   Genes: WP_155279799.1

9. dTTP:uridine 5'-phosphotransferase, EC 2.7.1.48
   Uridine + TTP => H+ + UMP + dTDP  (cytosol)
   Genes: WP_104914698.1

10. dGTP:uridine 5'-phosphotransferase, EC 2.7.1.48
   dGTP + Uridine <=> H+ + UMP + dGDP  (cytosol)
   Genes: WP_104914698.1

11. ATP:UMP phosphotransferase, EC 2.7.4.14, 2.7.4.22, 2.7.4.4
   ATP + H+ + UMP <=> ADP + UDP  (cytosol)
   Genes: WP_006845221.1

12. dUTP:uridine 5'-phosphotransferase, EC 2.7.1.48
   Uridine + dUTP <=> H+ + UMP + dUDP  (cytosol)
   Genes: WP_104914698.1

13. ITP:uridine 5'-phosphotransferase, EC 2.7.1.48
   ITP + Uridine <=> H+ + IDP + UMP  (cytosol)
   Genes: WP_104914698.1

14. ITP:cytidine 5'-phosphotransferase, EC 2.7.1.48
   ITP + Cytidine <=> IDP + CMP + H+  (cytosol)
   Genes: WP_104914698.1

15. dUTP:cytidine 5'-phosphotransferase, EC 2.7.1.48
   dUTP + Cytidine <=> dUDP + CMP + H+  (cytosol)
   Genes: WP_104914698.1

16. ATP:dUDP phosphotransferase, EC 2.7.4.6
   ATP + dUDP <=> ADP + dUTP  (cytosol)
   Genes: WP_155279764.1

17. dUTP nucleotidohydrolase, EC 3.6.1.19, 3.6.1.23
   H2O + dUTP => PPi + 2 H+ + dUMP  (cytosol)
   Genes: WP_006844964.1

18. ATP:dUMP phosphotransferase, EC 2.7.4.4, 2.7.4.9
   ATP + H+ + dUMP <=> ADP + dUDP  (cytosol)
   Genes: WP_006844895.1

19. 2'-Deoxyuridine 5'-monophosphate phosphohydrolase, EC 3.1.3.5
   H2O + dUMP => Phosphate + Deoxyuridine  (cytosol)
   Genes: WP_155279799.1

20. ATP:deoxyuridine 5'-phosphotransferase, EC 2.7.1.21
   Deoxyuridine + ATP => ADP + H+ + dUMP  (cytosol)
   Genes: WP_013989397.1

21. 5,10-Methylenetetrahydrofolate:dUMP C-methyltransferase, EC 2.1.1.45
   5-10-Methylenetetrahydrofolate + dUMP => dTMP + Dihydrofolate  (cytosol)
   Genes: WP_104914593.1

22. Thymidylate 5'-phosphohydrolase, EC 3.1.3.35, 3.1.3.5
   dTMP + H2O => Phosphate + Thymidine  (cytosol)
   Genes: WP_155279799.1

23. thymidine:phosphate deoxy-alpha-D-ribosyltransferase, EC 2.4.2.2, 2.4.2.4
   Thymidine + Phosphate <=> Thymine + deoxyribose-1-phosphate  (cytosol)
   Genes: WP_006844876.1

24. deoxyuridine:orthophosphate 2-deoxy-D-ribosyltransferase, EC 2.4.2.1, 2.4.2.23, 2.4.2.3
   Phosphate + Deoxyuridine <=> Uracil + deoxyribose-1-phosphate  (cytosol)
   Genes: WP_104914606.1 or WP_006844876.1

25. UMP:diphosphate phospho-alpha-D-ribosyltransferase, EC 2.4.2.9
   Uracil + PRPP => PPi + H+ + UMP  (cytosol)
   Genes: WP_006845267.1 and WP_006846014.1

26. Uridine ribohydrolase, EC 3.2.2.3, 3.2.2.8
   H2O + Uridine <=> Uracil + D-Ribose  (cytosol)
   Genes: WP_006844857.1

27. Uridine:phosphate alpha-D-ribosyltransferase, EC 2.4.2.2, 2.4.2.3
   Phosphate + Uridine <=> Uracil + Ribose 1-phosphate  (cytosol)
   Genes: WP_006844876.1

28. Cytidine:orthophosphate alpha-D-ribosyltransferase, EC 2.4.2.2
   Phosphate + Cytidine <=> Cytosine + Ribose 1-phosphate  (cytosol)
   Genes: WP_006844876.1

29. Cytosine aminohydrolase, EC 3.5.4.1
   Cytosine + H2O + H+ => Uracil + NH3  (cytosol)
   Genes: WP_006845049.1

30. Cytidine ribohydrolase, EC 3.2.2.3, 3.2.2.8
   H2O + Cytidine <=> D-Ribose + Cytosine  (cytosol)
   Genes: WP_006844857.1

31. ATP:thymidine 5'-phosphotransferase, EC 2.7.1.21
   ATP + Thymidine => ADP + H+ + dTMP  (cytosol)
   Genes: WP_013989397.1

32. ATP:dTMP phosphotransferase, EC 2.7.4.12, 2.7.4.13, 2.7.4.9
   ATP + H+ + dTMP <=> ADP + dTDP  (cytosol)
   Genes: WP_006844895.1

33. ATP:dTDP phosphotransferase, EC 2.7.4.6
   ATP + dTDP <=> ADP + TTP  (cytosol)
   Genes: WP_155279764.1

34. dTTP:cytidine 5'-phosphotransferase, EC 2.7.1.48
   TTP + Cytidine => CMP + H+ + dTDP  (cytosol)
   Genes: WP_104914698.1

35. dGTP:cytidine 5'-phosphotransferase, EC 2.7.1.48
   dGTP + Cytidine <=> CMP + H+ + dGDP  (cytosol)
   Genes: WP_104914698.1

36. UTP:uridine 5'-phosphotransferase, EC 2.7.1.48
   UTP + Uridine => UDP + H+ + UMP  (cytosol)
   Genes: WP_104914698.1

37. GTP:uridine 5'-phosphotransferase, EC 2.7.1.48
   GTP + Uridine => GDP + H+ + UMP  (cytosol)
   Genes: WP_104914698.1

38. ATP:uridine 5'-phosphotransferase, EC 2.7.1.48
   ATP + Uridine => ADP + H+ + UMP  (cytosol)
   Genes: WP_104914698.1

39. dATP:cytidine 5'-phosphotransferase, EC 2.7.1.48
   dATP + Cytidine <=> CMP + H+ + dADP  (cytosol)
   Genes: WP_104914698.1

40. NADPH:oxidized-thioredoxin oxidoreductase, EC 1.6.4.5, 1.8.1.9
   NADPH + H+ + trdox <=> NADP + trdrd  (cytosol)
   Genes: WP_006846163.1 or WP_006845074.1 or WP_104914514.1

41. 2'-Deoxyuridine 5'-diphosphate:oxidized-thioredoxin 2'-oxidoreductase, EC 1.17.4.1
   UDP + trdrd => H2O + dUDP + trdox  (cytosol)
   Genes: WP_006845621.1 and WP_006845624.1 and WP_155279783.1

42. ATP:CDP phosphotransferase, EC 2.7.4.6
   ATP + CDP <=> ADP + CTP  (cytosol)
   Genes: WP_155279764.1

43. ATP:2'-deoxy-5-hydroxymethylcytidine-5'-diphosphate phosphotransferase, EC 2.7.4.6
   2'-Deoxy-5-hydroxymethylcytidine-5'-diphosphate + ATP => 2'-Deoxy-5-hydroxymethylcytidine-5'-triphosphate + ADP  (cytosol)
   Genes: WP_155279764.1

44. 2'-Deoxycytidine 5'-monophosphate phosphohydrolase, EC 3.1.3.-, 3.1.3.5
   H2O + dCMP => Deoxycytidine + Phosphate  (cytosol)
   Genes: WP_006845261.1 or WP_155279799.1

45. dCMP aminohydrolase, EC 3.5.4.12
   H2O + H+ + dCMP => dUMP + NH3  (cytosol)
   Genes: WP_006846223.1

46. 2',3'-Cyclic CMP 3'-nucleotidohydrolase, EC 3.1.4.16
   2',3'-Cyclic CMP + H2O => 3'-CMP + H+  (cytosol)
   Genes: WP_006845884.1

47. Cytidine-5'-monophosphate phosphohydrolase, EC 3.1.3.5, 3.1.3.91
   H2O + CMP => Phosphate + Cytidine  (cytosol)
   Genes: WP_155279799.1

48. GTP:cytidine 5'-phosphotransferase, EC 2.7.1.-, 2.7.1.48
   GTP + Cytidine => GDP + CMP + H+  (cytosol)
   Genes: WP_104914698.1

49. ATP:cytidine 5'-phosphotransferase, EC 2.7.1.-, 2.7.1.213, 2.7.1.48
   ATP + Cytidine => ADP + CMP + H+  (cytosol)
   Genes: WP_104914698.1

50. UTP:cytidine 5'-phosphotransferase, EC 2.7.1.48
   UTP + Cytidine => UDP + CMP + H+  (cytosol)
   Genes: WP_104914698.1

51. 2',3'-Cyclic UMP 3'-nucleotidohydrolase, EC 3.1.4.16
   2',3'-Cyclic UMP + H2O => 3'-UMP + H+  (cytosol)
   Genes: WP_006845884.1

52. 5-Methylcytosine aminohydrolase, EC 3.5.4.1
   5-Methylcytosine + H2O + H+ => NH3 + Thymine  (cytosol)
   Genes: WP_006845049.1

53. hydrogen-carbonate:L-glutamine amido-ligase (ADP-forming, carbamate-phosphorylating), EC 6.3.5.5
   H2CO3 + H2O + 2 ATP + L-Glutamine => 2 ADP + Phosphate + L-Glutamate + 2 H+ + Carbamoylphosphate  (cytosol)
   Genes: WP_006845269.1 and WP_006845268.1

54. ATP:UDP phosphotransferase, EC 2.7.4.6
   ATP + UDP <=> ADP + UTP  (cytosol)
   Genes: WP_155279764.1

55. UTP:L-glutamine amido-ligase (ADP-forming), EC 6.3.4.2
   H2O + ATP + L-Glutamine + UTP => ADP + Phosphate + L-Glutamate + CTP + 2 H+  (cytosol)
   Genes: WP_006845911.1

56. UTP:ammonia ligase(ADP-forming), EC 6.3.4.2
   ATP + NH3 + UTP => ADP + Phosphate + CTP + 2 H+  (cytosol)
   Genes: WP_006845911.1

Genes: WP_006845295.1, WP_155279764.1, WP_104914698.1, WP_006845261.1, WP_155279799.1, WP_006845049.1, WP_006846223.1, WP_006845884.1, WP_006844876.1, WP_013989397.1, WP_006845267.1, WP_006846014.1, WP_006844857.1, WP_006845911.1, WP_006845269.1, WP_006845268.1, WP_006844895.1, WP_006845621.1, WP_006845624.1, WP_155279783.1, WP_006845221.1, WP_104914606.1, WP_006844964.1, WP_006846163.1, WP_006845074.1, WP_104914514.1, WP_104914593.1